Organism: Pseudomonas aeruginosa
Category: Metabolic
Propagated by homology from PW001752

Description
Phospholipids are membrane components in P. aeruginosa. All phospholipids contain sn-glycerol-3-phosphate esterified with fatty acids at the sn-1 and sn-2 positions. The reaction starts from a glycerone phosphate (dihydroxyacetone phosphate) produced in glycolysis. The glycerone phosphate is transformed into an sn-glycerol 3-phosphate (glycerol 3 phosphate) by NADPH-driven glycerol-3-phosphate dehydrogenase. sn-Glycerol 3-phosphate is transformed to a 1-acyl-sn-glycerol 3-phosphate (lysophosphatidic acid). This can be achieved by an sn-glycerol-3-phosphate acyltransferase that interacts either with a long-chain acyl-CoA or with an acyl-[acp]. The 1-acyl-sn-glycerol 3-phosphate is transformed into a 1,2-diacyl-sn-glycerol 3-phosphate (phosphatidic acid) through a 1-acylglycerol-3-phosphate O-acyltransferase. This compound is then converted into a CPD-diacylglycerol through a CTP phosphatidate cytididyltransferase. CPD-diacylglycerol can be transformed either into an L-1-phosphatidylserine or an L-1-phosphatidylglycerol-phosphate through a phosphatidylserine synthase or a phosphatidylglycerophosphate synthase, respectively. The L-1-phosphatidylserine transforms into L-1-phosphatidylethanolamine through a phosphatidylserine decarboxylase. On the other hand, L-1-phosphatidylglycerol-phosphate gets transformed into an L-1-phosphatidyl-glycerol through a phosphatidylglycerophosphatase. These 2 products combine to produce a cardiolipin and an ethanolamine. The L-1 phosphatidyl-glycerol can also interact with cardiolipin synthase resulting in a glycerol and a cardiolipin.

Reactions and transport
1. Dihydroxyacetone phosphate + Hydrogen Ion + NADPH => NADP + Glycerol 3-phosphate; catalyst: glycerol-3-phosphate dehydrogenase (aerobic); EC 1.1.1.94
2. acyl-[acp] + Glycerol 3-phosphate => a holo-[acyl-carrier protein] + LPA(10:0/0:0); catalyst: Glycerol-3-phosphate acyltransferase (plsB); EC 2.3.1.15
3. LPA(10:0/0:0) + acyl-[acp] => PA(10:0/16:1(9Z)) + a holo-[acyl-carrier protein]; EC 2.3.1.51
4. PA(10:0/16:1(9Z)) + Cytidine triphosphate + Hydrogen Ion => CDP-DG(10:0/16:1(9Z)) + Pyrophosphate
5. CDP-DG(10:0/16:1(9Z)) + Glycerol 3-phosphate => Cytidine monophosphate + PGP(10:0/16:1(9Z)) + Hydrogen Ion; EC 2.7.8.5
6. PGP(10:0/16:1(9Z)) + Water => PG(10:0/16:1(9Z)) + Phosphate; catalyst: phosphatidylglycerophosphatase
7. 2 PG(10:0/16:1(9Z)) => CL(10:0/16:1(9Z)/10:0/16:1(9Z)) + Glycerol; catalyst: cardiolipin synthase (clsA); EC 2.7.8.-
8. CDP-DG(10:0/16:1(9Z)) + L-Serine => Cytidine monophosphate + PS(10:0/16:1(9Z)) + Hydrogen Ion
9. PS(10:0/16:1(9Z)) + Hydrogen Ion => Carbon dioxide + PE(10:0/16:1(9Z)); catalyst: Phosphatidylserine decarboxylase proenzyme (psd)
10. PG(10:0/16:1(9Z)) + PE(10:0/16:1(9Z)) => CL(10:0/16:1(9Z)/10:0/16:1(9Z)) + Ethanolamine
11. LPA(10:0/0:0) + Palmitoleyl-CoA => Coenzyme A + PA(10:0/16:1(9Z))
12. Decanoyl-CoA + Glycerol 3-phosphate => Coenzyme A + LPA(10:0/0:0); catalyst: Glycerol-3-phosphate acyltransferase (plsB)

Linked pathways
Glycolysis and Pyruvate Dehydrogenase (SMP0000807) via Dihydroxyacetone phosphate

Proteins
Cardiolipin synthase A (clsA, B7V5T6); acyl-[acp]; Phosphatidylserine decarboxylase proenzyme (psd, A6VD70); Glycerol-3-phosphate acyltransferase (plsB, B7V2U0)

Metabolites
CDP-DG(10:0/16:1(9Z)); CL(10:0/16:1(9Z)/10:0/16:1(9Z)); Carbon dioxide; Coenzyme A; Cytidine monophosphate; Cytidine triphosphate; Decanoyl-CoA; Dihydroxyacetone phosphate; Ethanolamine; Glycerol; Glycerol 3-phosphate; Hydrogen Ion; L-Serine; LPA(10:0/0:0); NADP; NADPH; PA(10:0/16:1(9Z)); PE(10:0/16:1(9Z)); PG(10:0/16:1(9Z)); PGP(10:0/16:1(9Z)); PS(10:0/16:1(9Z)); Palmitoleyl-CoA; Phosphate; Pyrophosphate; Water; a holo-[acyl-carrier protein]

Pathway: Phospholipid Biosynthesis CL(10:0/16:1(9Z)/10:0/16:1(9Z)) (SMP0122050, PW123358)